Porphyrin and chlorophyll metabolism in Blautia hydrogenotrophica DSM 10507
Subsystem of Blautia hydrogenotrophica DSM 10507 (cgj-tang/MAMBO_MCMC_run), a genome-scale metabolic model of Blautia hydrogenotrophica DSM 10507. It holds 6 reactions and 6 genes.
The model file names no subsystems; reactions are grouped by the subsystem or pathway that their identifiers have in BiGG, VMH, KEGG or MetaCyc, so a group may be only a fragment of its pathway.

- ATP + Cob(I)yrinate a,c diamide + proton → Adenosyl cobyrinate diamide + triphosphate(5-) in the cytosol. cob(I)yrinic acid a,c-diamide adenosyltransferase (EC 2.5.1.17), encoded by 476272.5.peg.613 [g188].
- S-Adenosyl-L-methionine + Precorrin 3B → S-Adenosyl-L-homocysteine + 3 proton + Precorrin 4 in the cytosol. precorrin-3B C17-methyltransferase (EC 2.1.1.131), encoded by 0000000.0.peg.611 [g177].
- S-Adenosyl-L-methionine + Precorrin 4 → S-Adenosyl-L-homocysteine + proton + Precorrin 5 in the cytosol. precorrin-4 C11-methyltransferase (EC 2.1.1.133), encoded by 0000000.0.peg.609 [g178].
- S-Adenosyl-L-methionine + dihydrosirohydrochlorin → S-Adenosyl-L-homocysteine + proton + Precorrin 3 A in the cytosol. precorrin-2 C20-methyltransferase (EC 2.1.1.130), encoded by 0000000.0.peg.608 [g176].
- 2 S-Adenosyl-L-methionine + Precorrin 6B → 2 S-Adenosyl-L-homocysteine + carbon dioxide + 2 proton + Precorrin 8 in the cytosol. precorrin-6Y C5,15-methyltransferase (decarboxylating) (EC 2.1.1.132), encoded by 0000000.0.peg.612 [g180].
- 2 ATP + 2 L-glutamine + Water + Hydrogenobyrinate → 2 ADP + 2 L-glutamate(1-) + proton + Hydrogenobyrinate a,c diamide + Diphosphate in the cytosol. Hydrogenobyrinate  <=> Hydrogenobyrinate a,c diamide (EC 6.3.5.9, 6.3.5.11), encoded by 0000000.0.peg.613 [g189].

Genes: 476272.5.peg.613, 0000000.0.peg.609, 0000000.0.peg.611, 0000000.0.peg.608, 0000000.0.peg.612, 0000000.0.peg.613